AGORA2 Bifidobacterium breve MCC 0305: Tryptophan metabolism
Organism: Bifidobacterium breve MCC 0305
7 reactions and 6 genes.

reaction | equation | compartment | EC | gene rule | PMID
ANS: anthranilate synthase | chorismate + L-glutamine -> anthranilate + L-glutamate + H+ + Pyruvate | cytosol | 4.1.3.27 | BBM0305_RS04205 and BBM0305_RS03525 | -
ANPRT: anthranilate phosphoribosyltransferase | anthranilate + 5-Phospho-alpha-D-ribose 1-diphosphate -> Diphosphate + N-(5-Phospho-D-ribosyl)anthranilate | cytosol | 2.4.2.18 | BBM0305_RS07795 | -
PRAI: phosphoribosylanthranilate isomerase | N-(5-Phospho-D-ribosyl)anthranilate <-> 1-(2-Carboxyphenylamino)-1-deoxy-D-ribulose 5-phosphate | cytosol | 5.3.1.24 | BBM0305_RS02075 | -
ANS2: anthranilate synthase 2 | chorismate + Ammonium -> anthranilate + H2O + H+ + Pyruvate | cytosol | 4.1.3.27 | BBM0305_RS04205 and BBM0305_RS03525 | -
TRPS1: tryptophan synthase (indoleglycerol phosphate) | C-(3-Indolyl)-glycerol 3-phosphate + L-serine -> Glyceraldehyde 3-phosphate + H2O + L-tryptophan | cytosol | 4.2.1.20 | BBM0305_RS02695 and BBM0305_RS02700 | -
TRPS3r: (1S,2R)-1-C-(indol-3-yl)glycerol 3-phosphate | C-(3-Indolyl)-glycerol 3-phosphate <-> Glyceraldehyde 3-phosphate + Indole | cytosol | 4.2.1.20 | BBM0305_RS02700 and BBM0305_RS02695 | -
TRPS2: tryptophan synthase (indole) | Indole + L-serine -> H2O + L-tryptophan | cytosol | 4.2.1.122, 4.2.1.20 | BBM0305_RS02695 and BBM0305_RS02700 | -